Tyrosine metabolism in Lactiplantibacillus plantarum ZJ316
Subsystem of 1284663.3 (emmamglass/PATHGENN), a genome-scale metabolic model of Lactiplantibacillus plantarum ZJ316. It holds 11 reactions and 17 genes.
The model file names no subsystems; reactions are grouped by the subsystem or pathway that their identifiers have in BiGG, VMH, KEGG or MetaCyc, so a group may be only a fragment of its pathway.
The model names genes by KEGG entries, such as wei:EQG49_11970. These are probably homologs, not this organism's own genes.

1. 3,4-Dihydroxyphenylglycolaldehyde Reductase (rxn38318_c), EC 1.1.1.1
   3,4-Dihydroxymandelaldehyde + NADH + H+ <-> 3,4-Dihydroxyphenylethyleneglycol + NAD  (cytosol)
   Genes: wei:EQG49_11970 or lpj:JDM1_0090 or lros:LROSL1_0248 or lpj:JDM1_1399 or lpl:lp_1665 or lps:LPST_C0068 or lpj:JDM1_2308 or reh:H16_B1699 or btm:MC28_2655 or lpl:lp_3662 or lpt:zj316_0295 or lpt:zj316_0522 or btro:FJR70_10400

2. 3-Hydroxyphenylacetate,NADH:oxygen oxidoreductase (3-hydroxylating) (rxn02363_c), EC 1.14.13.3, 1.14.14.9
   3-Hydroxyphenylacetate + NADH + O2 + H+ -> Homoprotocatechuate + H2O + NAD  (cytosol)
   Genes: lps:LPST_C0059

3. 4-Hydroxyphenylethanol:NAD+ oxidoreductase (rxn38669_c), EC 1.1.1.1, 1.1.1.90
   4-Hydroxyphenylacetaldehyde + NADH + H+ <-> Tyrosol + NAD  (cytosol)
   Genes: lpl:lp_3054

4. 3-Fumarylpyruvate Fumarylhydrolase (rxn00801_c), EC 3.7.1.-, 3.7.1.20, 3.7.1.5
   3-Fumarylpyruvate + H2O -> Pyruvate + H+ + Fumarate  (cytosol)
   Genes: paut:Pdca_50420

5. rxn02883 (rxn02883_c), EC 4.2.1.-
   2-Oxohept-3-enedioate + H2O <-> 2,4-Dihydroxyhept-2-enedioate  (cytosol)
   Genes: lpl:lp_3666

6. 2,4-dihydroxyhept-2-enedioate hydro-lyase (rxn04706_c), EC 4.2.1.-
   2-Hydroxyhepta-2,4-dienedioate + H2O <-> 2,4-Dihydroxyhept-2-enedioate  (cytosol)
   Genes: lpl:lp_3666

7. Homogentisate:oxygen 1,2-oxidoreductase (decyclizing) (rxn01825_c), EC 1.13.11.5
   O2 + Homogentisate -> 4-Maleylacetoacetate + H+  (cytosol)

8. 4-Maleylacetoacetate cis-trans-isomerase (rxn02276_c), EC 5.2.1.2
   4-Maleylacetoacetate <-> Fumarylacetoacetate  (cytosol)

9. 4-Fumarylacetoacetate Fumarylhydrolase (rxn00993_c), EC 3.7.1.2
   Fumarylacetoacetate + H2O -> H+ + Fumarate + Acetoacetate  (cytosol)

10. 4-Hydroxyphenylpyruvate:oxygen oxidoreductase (decarboxylating) (rxn00033_c), EC 1.2.3.13
   2 p-hydroxyphenylpyruvate + O2 -> 2 4-Hydroxyphenylacetate + 2 CO2  (cytosol)

11. 4-hydroxyphenylacetate,NADH:oxygen oxidoreductase (3-hydroxylating) (rxn01945_c), EC 1.14.13.3, 1.14.14.9
   4-Hydroxyphenylacetate + NADH + O2 + H+ -> Homoprotocatechuate + H2O + NAD  (cytosol)
   Genes: lps:LPST_C0059

Genes: wei:EQG49_11970, lpj:JDM1_0090, lros:LROSL1_0248, lpj:JDM1_1399, lpl:lp_1665, lps:LPST_C0068, lpj:JDM1_2308, reh:H16_B1699, btm:MC28_2655, lpl:lp_3662, lpt:zj316_0295, lpt:zj316_0522, btro:FJR70_10400, lps:LPST_C0059, lpl:lp_3054, paut:Pdca_50420, lpl:lp_3666